Transport in Pseudomonas aeruginosa UCBPP-PA14 (part 1 of 2)
Subsystem of Pseudomonas aeruginosa UCBPP-PA14 (sidrho/Capstone-modeling), a genome-scale metabolic model of Pseudomonas aeruginosa UCBPP-PA14. It holds 238 reactions and 272 genes.

reaction | equation | compartment | EC | gene rule | PMID
gamma-butyrobetaine transport in via ABC system | H2O + ATP + gamma-butyrobetaine => ADP + Phosphate + H+ + gamma-butyrobetaine | default | - | PA14_13580 or (PA14_71000 and PA14_13590) or (PA14_71020 and PA14_71030) or PA14_13600 or PA14_13580 or (PA14_71000 and PA14_13590) or (PA14_71020 and PA14_71030) or (PA14_13600 and PA14_13610) | -
Choline transport via ABC system | H2O + ATP + Choline => ADP + Phosphate + H+ + Choline | default | - | PA14_13580 or (PA14_71000 and PA14_13590) or (PA14_71020 and PA14_71030) or PA14_13600 or (PA14_13580 and PA14_13590 and PA14_13600 and PA14_13610) | -
choline transport via proton symport | H+ (cpd00067_e) + Choline (cpd00098_e) <=> H+ (cpd00067_c) + Choline (cpd00098_c) | default | - | betT [PA14_69850] or betT1 [PA14_70980] or PA14_12990 | -
L-carnitine transport via ABC system | H2O + ATP + Carnitine => ADP + Phosphate + H+ + Carnitine | default | - | PA14_13580 or (PA14_71000 and PA14_13590) or (PA14_71020 and PA14_71030) or PA14_13600 or (PA14_13580 and PA14_13590 and PA14_13600 and PA14_13610) | -
Carnitine transporter | H+ (cpd00067_e) + Carnitine (cpd00266_e) <=> H+ (cpd00067_c) + Carnitine (cpd00266_c) | default | - | betT [PA14_69850] | -
proline betaine transport in via ABC system | H2O + ATP + Stachydrine => ADP + Phosphate + H+ + Stachydrine | default | - | PA14_13580 or (PA14_71000 and PA14_13590) or (PA14_71020 and PA14_71030) or PA14_13600 or (PA14_13580 and PA14_13590 and PA14_13600 and PA14_13610) | -
Spermidine transport via ABC system | H2O + ATP + Spermidine => ADP + Phosphate + H+ + Spermidine | default | 3.6.3.31 | (PA14_21910 and PA14_21930 and PA14_21920 and PA14_21960) or (PA14_04250 and PA14_04240 and PA14_04230 and PA14_04220) or (PA14_07860 and PA14_07890 and PA14_07900 and PA14_07870 and PA14_07850) or (potA [PA14_17640] and potB [PA14_17630] and potC [PA14_17620] and potD [PA14_17610]) or (spuD [PA14_03920] and spuE [PA14_03930] and spuF [PA14_03940] and spuG [PA14_03950] and spuH [PA14_03960]) | -
molybdate transport via ABC system | H2O + ATP + Molybdate => ADP + Phosphate + H+ + Molybdate | default | 3.6.3.29 | (cysW [PA14_03670] and cysA [PA14_03650] and cysT [PA14_03680]) or (modB [PA14_40410] and modC [PA14_40420] and modA [PA14_40390]) | -
Putrescine transport via ABC system | H2O + ATP + Putrescine => ADP + Phosphate + H+ + Putrescine | default | 3.6.3.31 | (PA14_04250 and PA14_04240 and PA14_04230 and PA14_04220) or (PA14_21910 and PA14_21930 and PA14_21920 and PA14_21960) or (potA [PA14_17640] and potB [PA14_17630] and potC [PA14_17620] and potD [PA14_17610]) or (PA14_07860 and PA14_07890 and PA14_07900 and PA14_07870 and PA14_07850) or (spuD [PA14_03920] and spuE [PA14_03930] and spuF [PA14_03940] and spuG [PA14_03950] and spuH [PA14_03960]) | -
putrescine/ornithine antiporter | Ornithine (cpd00064_c) + Putrescine (cpd00118_e) <=> Ornithine (cpd00064_e) + Putrescine (cpd00118_c) | default | - | PA14_41010 | -
Ornithine transport via ABC system | H2O + ATP + Ornithine => ADP + Phosphate + Ornithine + H+ | default | 3.6.3.21 | (hisJ [PA14_26240] and hisQ [PA14_26230] and hisM [PA14_26220] and hisP [PA14_26210]) or (PA14_68070 and PA14_68080 and PA14_68090 and PA14_68060) or (aotJ [PA14_52790] and aotM [PA14_52770] and aotP [PA14_52750] and aotQ [PA14_52780]) | -
arginine/ornithine antiporter | L-Arginine (cpd00051_e) + Ornithine (cpd00064_c) <=> L-Arginine (cpd00051_c) + Ornithine (cpd00064_e) | default | - | arcD [PA14_68300] | -
Arginine:Agmatine antiporter | L-Arginine (cpd00051_e) + Agmatine (cpd00152_c) <=> L-Arginine (cpd00051_c) + Agmatine (cpd00152_e) | default | - | PA14_41010 | -
Fumarate transport via proton symport (3 H) | 3 H+ (cpd00067_e) + Fumarate (cpd00106_e) <=> 3 H+ (cpd00067_c) + Fumarate (cpd00106_c) | default | - | (dctM [PA14_52810] and dctP [PA14_52840] and dctQ [PA14_52820]) or (PA14_68290 and PA14_68260 and PA14_68280) | -
Sodium-fumarate symporter (dctA and dctPQM) | Fumarate (cpd00106_e) + Na+ (cpd00971_e) <=> Fumarate (cpd00106_c) + Na+ (cpd00971_c) | default | - | (dctP [PA14_52840] and dctQ [PA14_52820] and dctM [PA14_52810]) or (PA14_68290 and PA14_68280 and PA14_68260) | -
Fumarate reversible transport via symport | H+ (cpd00067_e) + Fumarate (cpd00106_e) <=> H+ (cpd00067_c) + Fumarate (cpd00106_c) | default | 2.A.56.-.- | dctA [PA14_49130] or dctA [PA14_01460] | -
D-malate transport in via proton symport | H+ (cpd00067_e) + D-Malate (cpd00386_e) <=> H+ (cpd00067_c) + D-Malate (cpd00386_c) | default | - | (dctM [PA14_52810] and dctP [PA14_52840] and dctQ [PA14_52820]) or dctA [PA14_01460] or (PA14_68290 and PA14_68260 and PA14_68280) or dctA [PA14_49130] | -
L-arginine transport via ABC system | H2O + ATP + L-Arginine => ADP + Phosphate + L-Arginine + H+ | default | 3.6.3.21 | (aotJ [PA14_52790] and aotM [PA14_52770] and aotP [PA14_52750] and aotQ [PA14_52780]) or (hisJ [PA14_26240] and hisQ [PA14_26230] and hisM [PA14_26220] and hisP [PA14_26210]) or (PA14_68060 and PA14_68070 and PA14_68080 and PA14_68090) | -
L-leucine transport via ABC system | H2O + ATP + L-Leucine => ADP + Phosphate + H+ + L-Leucine | default | 3.6.3.22 | (braC [PA14_50520] and braD [PA14_50530] and braE [PA14_50540] and braF [PA14_50550] and braG [PA14_50560]) or (livF [PA14_64860] and braF [PA14_64870] and braD [PA14_64890] and PA14_64900 and braE [PA14_64880]) | -
LEUt4 | L-Leucine (cpd00107_e) + Na+ (cpd00971_e) <=> L-Leucine (cpd00107_c) + Na+ (cpd00971_c) | default | - | braB [PA14_43920] | -
L leucine reversible transport via proton symport | H+ (cpd00067_e) + L-Leucine (cpd00107_e) <=> H+ (cpd00067_c) + L-Leucine (cpd00107_c) | default | - | braZ [PA14_39050] | -
L-valine transport via ABC system | H2O + ATP + L-Valine => ADP + Phosphate + H+ + L-Valine | default | 3.6.3.22 | (braC [PA14_50520] and braD [PA14_50530] and braE [PA14_50540] and braF [PA14_50550] and braG [PA14_50560]) or (livF [PA14_64860] and braF [PA14_64870] and braD [PA14_64890] and PA14_64900 and braE [PA14_64880]) | -
VALt4 | L-Valine (cpd00156_e) + Na+ (cpd00971_e) <=> L-Valine (cpd00156_c) + Na+ (cpd00971_c) | default | - | braB [PA14_43920] | -
GLNabc | H2O + ATP + L-Glutamine => ADP + Phosphate + L-Glutamine + H+ | default | 7.4.2.1 | (gltL [PA14_46950] and gltK [PA14_46930] and gltJ [PA14_46920] and ybeJ [PA14_46910]) or (PA14_67030 and PA14_67040 and PA14_67050) | -
Hypoxanthine reversible transport via proton symport | H+ (cpd00067_e) + HYXN (cpd00226_e) <=> H+ (cpd00067_c) + HYXN (cpd00226_c) | default | - | ygfU [PA14_44950] or yicE [PA14_04610] or uraA [PA14_61480] or yieG [PA14_62440] or PA14_44800 | -
butanesulfonate transport via ABC system | H2O + ATP + butanesulfonate => ADP + Phosphate + H+ + butanesulfonate | default | - | (atsC [PA14_02330] and atsB [PA14_02340]) or (PA14_34770 and PA14_34780 and PA14_34790) or (ssuB [PA14_19520] and ssuC [PA14_19510] and ssuA [PA14_19500]) or (ssuC [PA14_19570] and ssuB [PA14_19580]) | -
L-histidine transport via ABC system | H2O + ATP + L-Histidine => ADP + Phosphate + H+ + L-Histidine | default | 3.6.3.21 | (hisJ [PA14_26240] and hisM [PA14_26220] and yfeH [PA14_38320] and hisQ [PA14_26230]) or (PA14_68070 and PA14_68080 and PA14_68090 and PA14_68060) | -
L histidine reversible transport via proton symport | H+ (cpd00067_e) + L-Histidine (cpd00119_e) <=> H+ (cpd00067_c) + L-Histidine (cpd00119_c) | default | - | hutT [PA14_67310] | -
fatty-acid--CoA ligase (n-C14:0) transport | ATP + CoA + Myristic acid => PPi + AMP + Myristoyl-CoA | default | - | (fadD1 [PA14_21370] and ompP1 [PA14_47540]) or (fadD1 [PA14_21370] and PA14_60730) or (fadD2 [PA14_21340] and PA14_60730) or (fadD2 [PA14_21340] and ompP1 [PA14_47540]) | -
fatty-acid--CoA ligase (hexadecanoate) transport | ATP + CoA + Palmitate => PPi + AMP + Palmitoyl-CoA | default | - | (fadD1 [PA14_21370] and ompP1 [PA14_47540]) or (fadD2 [PA14_21340] and ompP1 [PA14_47540]) or (fadD1 [PA14_21370] and PA14_60730) or (fadD2 [PA14_21340] and PA14_60730) | -
phosphonate transport via ABC system | H2O + ATP + Phosphonate => ADP + Phosphate + H+ + Phosphonate | default | 3.6.3.28, 7.3.2.2 | (PA14_21160 and PA14_21175 and PA14_21150 and PA14_21140) or (phnK [PA14_20400] and phnL [PA14_20420]) or (phnC [PA14_20300] and phnD [PA14_20320] and phnE [PA14_20330]) | -
Lead (Pb+2) ABC transporter | H2O + ATP + Pb => ADP + Phosphate + H+ + Pb | default | - | cadA [PA14_16660] or PA14_13170 | -
Mercury (Hg+2) ABC transporter | H2O + ATP + Hg2+ => ADP + Phosphate + H+ + Hg2+ | default | - | cadA [PA14_16660] or PA14_13170 | -
Potassium uptake | K+ (cpd00205_e) <=> K+ (cpd00205_c) | default | 1.A.1.-.- | PA14_65040 or PA14_67630 or PA14_46240 or PA14_16030 or ycgO [PA14_66380] | -
L-proline transport via ABC system | H2O + ATP + L-Proline => ADP + Phosphate + H+ + L-Proline | default | 3.6.3.22 | (proV [PA14_67270] and proW [PA14_67280] and proX [PA14_67300] and hutT [PA14_67310]) or (PA14_13580 and PA14_13590 and PA14_13600) | -
Na+/Proline-L symporter | L-Proline (cpd00129_e) + Na+ (cpd00971_e) <=> L-Proline (cpd00129_c) + Na+ (cpd00971_c) | default | - | putP [PA14_54150] | -
Glycine betaine transport via ABC system | H2O + ATP + BET => ADP + Phosphate + H+ + BET | default | 3.A.1.12.- | (proX [PA14_67300] and proW [PA14_67280] and proV [PA14_67270]) or (PA14_13580 and PA14_13590 and PA14_13600 and PA14_13610) or (PA14_71000 and PA14_71020 and PA14_71030) | -
orotate efflux via proton symport | H+ (cpd00067_e) + Orotate (cpd00247_e) <=> H+ (cpd00067_c) + Orotate (cpd00247_c) | default | - | (PA14_68290 and PA14_68260 and PA14_68280) or (dctM [PA14_52810] and dctP [PA14_52840] and dctQ [PA14_52820]) or dctA [PA14_49130] or dctA [PA14_01460] | -
iron (II) transport via ABC system | H2O + ATP + Fe2+ => ADP + Phosphate + Fe2+ + H+ | default | - | (fbpA [PA14_68900] and PA14_18600 and PA14_68890) or (hitA [PA14_62000] and hitB [PA14_62010]) | -
Iron  II  transport | Fe2+ (cpd00021_e) <=> Fe2+ (cpd00021_c) | default | - | PA14_56680 | -
sulfate transport in via proton symport | Sulfate (cpd00048_e) + H+ (cpd00067_e) => Sulfate (cpd00048_c) + H+ (cpd00067_c) | default | 2.A.53.-.- | ychM [PA14_01250] | -
4 aminobutyrate reversible transport in via proton symport | H+ (cpd00067_e) + GABA (cpd00281_e) <=> H+ (cpd00067_c) + GABA (cpd00281_c) | default | - | gabP [PA14_01580] or PA14_54040 or aroP1 [PA14_25270] or aroP2 [PA14_53050] | -
malonate transport | Malonate (cpd00308_e) + Na+ (cpd00971_e) <=> Malonate (cpd00308_c) + Na+ (cpd00971_c) | default | - | mdcL [PA14_02630] and mcdM [PA14_02640] | -
TSULabc | H2O + ATP + H2S2O3 <=> ADP + Phosphate + H+ + H2S2O3 | default | 3.6.3.25 | cysT [PA14_03680] and cysW [PA14_03670] and cysA [PA14_03650] | -
Sulfate transport via ABC system | H2O + ATP + Sulfate => ADP + Phosphate + Sulfate + H+ | default | 3.6.3.25 | sbp [PA14_03700] and cysT [PA14_03680] and cysW [PA14_03670] and cysA [PA14_03650] | -
L-cysteine transport via ABC system | H2O + ATP + L-Cysteine => ADP + Phosphate + H+ + L-Cysteine | default | 3.6.3.21 | (yecS [PA14_04080] and fliY [PA14_04090]) or (PA14_36200 and gltJ [PA14_36220] and glnP [PA14_36230]) | -
L-cystine transport via ABC system | ATP + L-Cystine + H2O => ADP + Phosphate + L-Cystine + H+ | default | 3.A.1.3.- | (yecS [PA14_04080] and fliY [PA14_04090]) or (PA14_36200 and gltJ [PA14_36220] and glnP [PA14_36230]) | -
Thiamine transport in via proton symport | H+ (cpd00067_e) + Thiamin (cpd00305_e) <=> H+ (cpd00067_c) + Thiamin (cpd00305_c) | default | - | codB [PA14_05700] or PA14_05790 or PA14_06230 or PA14_46100 or codB [PA14_67340] | -
Xanthine transport in via proton symport | H+ (cpd00067_e) + XAN (cpd00309_e) <=> H+ (cpd00067_c) + XAN (cpd00309_c) | default | 2.A.40.-.- | codB [PA14_05700] or PA14_06230 or codB [PA14_67340] or PA14_44800 or PA14_46100 or PA14_02070 or yicE [PA14_04610] or PA14_26050 or PA14_05790 or uraA [PA14_61480] or ygfU [PA14_44950] or yieG [PA14_62440] | -
allantoin transport in/out via proton symport | H+ (cpd00067_e) + Allantoin (cpd01092_e) <=> H+ (cpd00067_c) + Allantoin (cpd01092_c) | default | - | PA14_05790 or PA14_46100 or codB [PA14_05700] or PA14_06230 or codB [PA14_67340] | -
Phosphate reversible transport via symport | Phosphate (cpd00009_e) + H+ (cpd00067_e) <=> Phosphate (cpd00009_c) + H+ (cpd00067_c) | default | 2.A.20.-.- | PA14_05870 or PA14_68780 or pitA [PA14_55770] | -
cytosine transport in via proton symport | H+ (cpd00067_e) + Cytosine (cpd00307_e) <=> H+ (cpd00067_c) + Cytosine (cpd00307_c) | default | - | PA14_06230 or PA14_46100 or codB [PA14_05700] or codB [PA14_67340] or PA14_05790 | -
Adenosine transport in via proton symport | H+ (cpd00067_e) + Adenosine (cpd00182_e) <=> H+ (cpd00067_c) + Adenosine (cpd00182_c) | default | - | PA14_06230 or PA14_05790 or codB [PA14_67340] or PA14_46100 | -
Cytidine transport in via proton symport | H+ (cpd00067_e) + Cytidine (cpd00367_e) <=> H+ (cpd00067_c) + Cytidine (cpd00367_c) | default | - | PA14_06230 or PA14_05790 or codB [PA14_67340] or PA14_46100 | -
Deoxyadenosine transport in via proton symport | H+ (cpd00067_e) + Deoxyadenosine (cpd00438_e) <=> H+ (cpd00067_c) + Deoxyadenosine (cpd00438_c) | default | - | PA14_06230 or PA14_05790 or codB [PA14_67340] or PA14_46100 | -
Deoxycytidine transport in via proton symport | H+ (cpd00067_e) + Deoxycytidine (cpd00654_e) <=> H+ (cpd00067_c) + Deoxycytidine (cpd00654_c) | default | - | PA14_06230 or PA14_05790 or codB [PA14_67340] or PA14_46100 | -
Inosine transport in via proton symport | H+ (cpd00067_e) + Inosine (cpd00246_e) <=> H+ (cpd00067_c) + Inosine (cpd00246_c) | default | - | PA14_06230 or PA14_05790 or codB [PA14_67340] or PA14_46100 | -
Thymidine transport in via proton symport | H+ (cpd00067_e) + Thymidine (cpd00184_e) <=> H+ (cpd00067_c) + Thymidine (cpd00184_c) | default | - | PA14_06230 or PA14_05790 or codB [PA14_67340] or PA14_46100 | -
Uridine transport in via proton symport | H+ (cpd00067_e) + Uridine (cpd00249_e) <=> H+ (cpd00067_c) + Uridine (cpd00249_c) | default | - | PA14_06230 or PA14_05790 or codB [PA14_67340] or PA14_46100 | -
deoxyguanosine transport in via proton symport | H+ (cpd00067_e) + Deoxyguanosine (cpd00277_e) => H+ (cpd00067_c) + Deoxyguanosine (cpd00277_c) | default | - | PA14_06230 or PA14_46100 or codB [PA14_67340] | -
deoxyinosine transport in via proton symport | H+ (cpd00067_e) + Deoxyinosine (cpd03279_e) => H+ (cpd00067_c) + Deoxyinosine (cpd03279_c) | default | - | PA14_06230 or PA14_46100 or codB [PA14_67340] | -
deoxyuridine transport in via proton symport | H+ (cpd00067_e) + Deoxyuridine (cpd00412_e) => H+ (cpd00067_c) + Deoxyuridine (cpd00412_c) | default | - | PA14_06230 or PA14_46100 or codB [PA14_67340] | -
L tryptophan reversible transport via proton symport | L-Tryptophan (cpd00065_e) + H+ (cpd00067_e) <=> L-Tryptophan (cpd00065_c) + H+ (cpd00067_c) | default | 2.A.3.1.- | aroP2 [PA14_53050] or aroP1 [PA14_25270] or mtr [PA14_71710] | -
Itaconate transporter | 2 H+ (cpd00067_e) + Itaconate (cpd00380_e) <=> 2 H+ (cpd00067_c) + Itaconate (cpd00380_c) | default | - | dctP [PA14_52840] and dctQ [PA14_52820] and dctM [PA14_52810] | -
Sodium-citraconate symporter (dctA and dctPQM) | Na+ (cpd00971_e) + Citraconate (cpd01502_e) <=> Na+ (cpd00971_c) + Citraconate (cpd01502_c) | default | - | (dctP [PA14_52840] and dctQ [PA14_52820] and dctM [PA14_52810]) or (PA14_68290 and PA14_68280 and PA14_68260) | -
Sodium-malate symporter (dctA and dctPQM) | L-Malate (cpd00130_e) + Na+ (cpd00971_e) <=> L-Malate (cpd00130_c) + Na+ (cpd00971_c) | default | - | (dctP [PA14_52840] and dctQ [PA14_52820] and dctM [PA14_52810]) or (PA14_68290 and PA14_68280 and PA14_68260) | -
L malate reversible transport via proton symport | H+ (cpd00067_e) + L-Malate (cpd00130_e) <=> H+ (cpd00067_c) + L-Malate (cpd00130_c) | default | 2.A.56.-.- | gltP [PA14_72340] or dctA [PA14_01460] or dctA [PA14_49130] | -
Sodium-succinate symporter (dctA and dctPQM) | Succinate (cpd00036_e) + Na+ (cpd00971_e) <=> Succinate (cpd00036_c) + Na+ (cpd00971_c) | default | - | (dctP [PA14_52840] and dctQ [PA14_52820] and dctM [PA14_52810]) or (PA14_68290 and PA14_68280 and PA14_68260) | -
succinate transport via proton symport (2 H) | Succinate (cpd00036_e) + 2 H+ (cpd00067_e) <=> Succinate (cpd00036_c) + 2 H+ (cpd00067_c) | default | - | dctA [PA14_49130] or dctA [PA14_01460] | -
Succinate transport via proton symport | Succinate (cpd00036_e) + H+ (cpd00067_e) <=> Succinate (cpd00036_c) + H+ (cpd00067_c) | default | 2.A.56.-.- | gltP [PA14_72340] or dctA [PA14_01460] or dctA [PA14_49130] | -
L-isoleucine transport via ABC system | H2O + ATP + L-Isoleucine => ADP + Phosphate + H+ + L-Isoleucine | default | 3.6.3.22 | (braG [PA14_50560] and braF [PA14_50550] and braE [PA14_50540] and braD [PA14_50530]) or (braF [PA14_64870] and braD [PA14_64890] and braE [PA14_64880] and livF [PA14_64860]) | -
ILEt4 | L-Isoleucine (cpd00322_e) + Na+ (cpd00971_e) <=> L-Isoleucine (cpd00322_c) + Na+ (cpd00971_c) | default | - | braB [PA14_43920] | -
L isoleucine reversible transport via proton symport | H+ (cpd00067_e) + L-Isoleucine (cpd00322_e) <=> H+ (cpd00067_c) + L-Isoleucine (cpd00322_c) | default | - | braZ [PA14_39050] | -
4-Aminobutyrate transport via ABC system | H2O + ATP + GABA => ADP + Phosphate + H+ + GABA | default | - | braC [PA14_50520] and braD [PA14_50530] and braE [PA14_50540] and braF [PA14_50550] and braG [PA14_50560] | -
L-alanine transport via ABC system | H2O + ATP + L-Alanine => ADP + Phosphate + L-Alanine + H+ | default | 3.6.3.22 | braC [PA14_50520] and braD [PA14_50530] and braE [PA14_50540] and braF [PA14_50550] and braG [PA14_50560] | -
ALAt4 | L-Alanine (cpd00035_e) + Na+ (cpd00971_e) <=> L-Alanine (cpd00035_c) + Na+ (cpd00971_c) | default | - | PA14_19350 or PA14_35460 or PA14_31800 | -
L-threonine transport via ABC system | H2O + ATP + L-Threonine => ADP + Phosphate + H+ + L-Threonine | default | 3.6.3.21 | braC [PA14_50520] and braD [PA14_50530] and braE [PA14_50540] and braF [PA14_50550] and braG [PA14_50560] | -
L threonine reversible transport via proton symport | H+ (cpd00067_e) + L-Threonine (cpd00161_e) <=> H+ (cpd00067_c) + L-Threonine (cpd00161_c) | default | - | ycjJ [PA14_38130] and ygjU [PA14_38110] | -
L-aspartate transport via ABC system | H2O + ATP + L-Aspartate => ADP + Phosphate + L-Aspartate + H+ | default | 3.6.3.21 | gltL [PA14_46950] and gltK [PA14_46930] and gltJ [PA14_46920] and ybeJ [PA14_46910] | -
L aspartate reversible transport via proton symport | L-Aspartate (cpd00041_e) + H+ (cpd00067_e) <=> L-Aspartate (cpd00041_c) + H+ (cpd00067_c) | default | - | gltP [PA14_72340] | -
L-glutamate transport via ABC system | H2O + ATP + L-Glutamate => ADP + Phosphate + L-Glutamate + H+ | default | 3.6.3.21 | gltL [PA14_46950] and gltK [PA14_46930] and gltJ [PA14_46920] and ybeJ [PA14_46910] | -
Na+/glutamate symport | L-Glutamate (cpd00023_e) + Na+ (cpd00971_e) <=> L-Glutamate (cpd00023_c) + Na+ (cpd00971_c) | default | - | gltS [PA14_23160] | -
L glutamate transport via proton symport  reversible | L-Glutamate (cpd00023_e) + H+ (cpd00067_e) <=> L-Glutamate (cpd00023_c) + H+ (cpd00067_c) | default | - | gltP [PA14_72340] or gltS [PA14_23160] | -
Uracil transport in via proton symport | H+ (cpd00067_e) + Uracil (cpd00092_e) <=> H+ (cpd00067_c) + Uracil (cpd00092_c) | default | 2.A.40.-.- | ygfU [PA14_44950] or PA14_26050 or PA14_05790 or codB [PA14_05700] or PA14_06230 or PA14_46100 or codB [PA14_67340] or PA14_44800 or uraA [PA14_61480] or PA14_02070 or yicE [PA14_04610] or yieG [PA14_62440] | -
Potassium ABC transporter | H2O + ATP + K+ => ADP + Phosphate + H+ + K+ | default | 3.6.3.12 | kdpA [PA14_43400] and kdpB [PA14_43380] and kdpC [PA14_43370] | -
peptide transport in via ABC transport | H2O + ATP + Peptide => ADP + Phosphate + H+ + Peptide | default | - | PA14_41160 and PA14_41150 and PA14_41140 and PA14_41130 | -
Deoxyribose transport via ABC system | H2O + ATP + Thyminose => ADP + Phosphate + H+ + Thyminose | default | 3.6.3.17 | rbsC [PA14_39320] and rbsA [PA14_39330] and rbsB [PA14_39350] | -
XYLabc | H2O + ATP + Xylose => ADP + Phosphate + H+ + Xylose | default | - | rbsC [PA14_39320] and rbsA [PA14_39330] and rbsB [PA14_39350] | -
ARBabc | H2O + ATP + L-Arabinose <=> ADP + Phosphate + H+ + L-Arabinose | default | - | rbsC [PA14_39320] and rbsA [PA14_39330] and rbsB [PA14_39350] | -
DSERt2 | H+ (cpd00067_e) + D-Serine (cpd00550_e) <=> H+ (cpd00067_c) + D-Serine (cpd00550_c) | default | 2.A.3.1.- | ycjJ [PA14_38130] and ygjU [PA14_38110] | -
L serine reversible transport via proton symport | L-Serine (cpd00054_e) + H+ (cpd00067_e) <=> L-Serine (cpd00054_c) + H+ (cpd00067_c) | default | 2.A.42.-.- | ycjJ [PA14_38130] and ygjU [PA14_38110] | -
ascorbate transport in via proton symport | L-Ascorbate (cpd00059_e) + H+ (cpd00067_e) <=> L-Ascorbate (cpd00059_c) + H+ (cpd00067_c) | default | - | PA14_02070 or PA14_26050 or PA14_06230 or codB [PA14_67340] or yicE [PA14_04610] or codB [PA14_05700] or PA14_05790 or PA14_46100 or uraA [PA14_61480] or ygfU [PA14_44950] | -
nitrate transport via ABC system | H2O + ATP + Nitrate => ADP + Phosphate + H+ + Nitrate | default | 3.6.3.26, 7.3.2.e | (atsC [PA14_02330] and atsB [PA14_02340]) or (PA14_34770 and PA14_34780 and PA14_34790) or (ssuB [PA14_19520] and ssuC [PA14_19510] and ssuA [PA14_19500]) or (ssuC [PA14_19570] and ssuB [PA14_19580]) | -
nitrate transport in via proton symport | H+ (cpd00067_e) + Nitrate (cpd00209_e) <=> H+ (cpd00067_c) + Nitrate (cpd00209_c) | default | - | nasA [PA14_41510] or narK2 [PA14_13770] or (narK2 [PA14_13770] and narK1 [PA14_13750]) | -
D-mannitol transport via ABC system | H2O + ATP + D-Mannitol => ADP + Phosphate + H+ + D-Mannitol | default | - | mtlE [PA14_34420] and mtlF [PA14_34410] and mtlG [PA14_34390] and mtlk [PA14_34370] | -
D-mannose transport via ABC system | H2O + ATP + D-Mannose => ADP + Phosphate + H+ + D-Mannose | default | - | mtlE [PA14_34420] and mtlF [PA14_34410] and mtlG [PA14_34390] and mtlk [PA14_34370] | -
Maltotriose transport via ABC system | H2O + ATP + Amylotriose => ADP + Phosphate + H+ + Amylotriose | default | 3.6.3.- | mtlG [PA14_34390] and mtlF [PA14_34410] and mtlk [PA14_34370] | -
Sorbitol-ABC transport | H2O + ATP + Sorbitol <=> ADP + Phosphate + H+ + Sorbitol | default | - | mtlk [PA14_34370] and mtlG [PA14_34390] and mtlF [PA14_34410] and mtlE [PA14_34420] | -
L-methionine R-oxide transport via ABC system | H2O + ATP + L-methionine R-oxide => ADP + Phosphate + H+ + L-methionine R-oxide | default | - | metI-1 [PA14_34260] and metN-1 [PA14_34270] and metQ-l [PA14_34280] | -
L-methionine S-oxide transport via ABC system | H2O + ATP + L-Methionine S-oxide => ADP + Phosphate + H+ + L-Methionine S-oxide | default | - | metI-1 [PA14_34260] and metN-1 [PA14_34270] and metQ-l [PA14_34280] | -
Manganese transport via ABC system | H2O + ATP + Mn2+ => ADP + Phosphate + Mn2+ + H+ | default | 3.6.3.35 | PA14_33560 and PA14_33540 and PA14_33550 | -
4-Hydroxybenzoate transport via proton symport | H+ (cpd00067_e) + 4-Hydroxybenzoate (cpd00136_e) <=> H+ (cpd00067_c) + 4-Hydroxybenzoate (cpd00136_c) | default | - | PA14_32660 or pcaK [PA14_02900] | -
cadmium transport out via antiport | H+ (cpd00067_e) + Cd2+ (cpd01012_c) <=> H+ (cpd00067_c) + Cd2+ (cpd01012_e) | default | - | (PA14_31010 and PA14_31030 and PA14_31040) or (czcB [PA14_31990] and czcC [PA14_31970]) | -
cadminum transport out via antiport | H+ (cpd00067_e) + K+ (cpd00205_e) + Cd2+ (cpd01012_c) <=> H+ (cpd00067_c) + K+ (cpd00205_c) + Cd2+ (cpd01012_e) | default | - | czcD [PA14_47430] | -
cobalt transport out via antiport | H+ (cpd00067_e) + Co2+ (cpd00149_c) <=> H+ (cpd00067_c) + Co2+ (cpd00149_e) | default | - | (PA14_31010 and PA14_31030 and PA14_31040) or (czcB [PA14_31990] and czcC [PA14_31970]) | -